One subsystem of Path2Models BMID000000140211, a genome-scale metabolic model of Pelagibacter sp. (strain IMCC9063): 8 reactions and 10 genes.
The model assigns no subsystems; reactions are grouped by the KEGG pathway of their KEGG reaction, so a group may be only a fragment of its pathway. Arrows are two-way because the pipeline did not curate directions.

- H(+) + NADH(2-) + (2E)-Octadecenoyl-[acp] <=> Octadecanoyl-[acyl-carrier protein] + NAD(+) in the intracellular. R07765 (EC 1.3.1.93), encoded by SAR11G3_00335.
- H2O + (2E)-Octadecenoyl-[acp] <=> 3-Hydroxyoctadecanoyl-[acp] in the intracellular. R07764 (EC 4.2.1.134), encoded by SAR11G3_01042.
- H(+) + 3-Oxostearoyl-[acp] + NADPH <=> 3-Hydroxyoctadecanoyl-[acp] + NADP(+) in the intracellular. R07763 (EC 1.1.1.100), encoded by SAR11G3_00249 or SAR11G3_00815 or SAR11G3_00825 or SAR11G3_00933.
- H(+) + 3-oxooctadecanoyl-CoA(4-) + NADPH <=> 3-hydroxyoctadecanoyl-CoA(4-) + NADP(+) in the intracellular. R07759 (EC 1.1.1.-, 1.1.1.211, 1.1.1.330), encoded by SAR11G3_00249 or SAR11G3_00815 or SAR11G3_00825 or SAR11G3_00933.
- CO(2) + 3-Oxostearoyl-[acp] + holo-[acyl-carrier protein] <=> carboxyacetyl-[acyl-carrier protein] + palmitoyl-[acyl-carrier protein] in the intracellular. R07762 (EC 2.3.1.179, 2.3.1.199, 2.3.1.41), encoded by SAR11G3_00334.
- H2O + oleoyl-CoA(4-) <=> H(+) + CoA + oleate in the intracellular. Oleoyl-CoA hydrolase (EC 3.1.2.-, 3.1.2.2, 3.1.2.20), encoded by SAR11G3_01344.
- H2O + stearoyl-CoA(4-) <=> H(+) + CoA + stearate in the intracellular. Stearoyl-CoA hydrolase (EC 3.1.2.2, 3.1.2.20), encoded by SAR11G3_01344.
- H2O + palmitoyl-CoA <=> H(+) + palmitate + CoA in the intracellular. Palmitoyl-CoA hydrolase (EC 3.1.2.2, 3.1.2.22), encoded by SAR11G3_01344 or SAR11G3_00519 or SAR11G3_00520.

Genes: SAR11G3_00335, SAR11G3_01042, SAR11G3_00249, SAR11G3_00815, SAR11G3_00825, SAR11G3_00933, SAR11G3_00334, SAR11G3_01344, SAR11G3_00519, SAR11G3_00520

Subsystem: Biosynthesis of unsaturated fatty acids